Pathway: Non-homologous end-joining - Brucella anthropi ATCC 49188
KEGG pathway oan03450
Organism: Brucella anthropi ATCC 49188 (Prokaryotes > Bacteria > Alphaproteobacteria > Brucella)
Genes are placed on KEGG's reference pathway by orthology. The organism may not use every step.
Class: Genetic Information Processing > Replication and repair

Nonhomologous end joining (NHEJ) eliminates DNA double-strand breaks (DSBs) by direct ligation. NHEJ involves binding of the KU heterodimer to double-stranded DNA ends, recruitment of DNA-PKcs (MRX complex in yeast), processing of ends, and recruitment of the DNA ligase IV (LIG4)-XRCC4 complex, which brings about ligation. A recent study shows that bacteria accomplish NHEJ using just two proteins (Ku and DNA ligase), whereas eukaryotes require many factors. NHEJ repairs DSBs at all stages of the cell cycle, bringing about the ligation of two DNA DSBs without the need for sequence homology, and so is error-prone.

Genes
  Oant_4314: Ku family containing protein [K10979]
  Oant_4316: Ku family containing protein [K10979]
  Oant_4315: DNA ligase D [K01971; EC 6.5.1.1]
